A KEGG organism pathway
Organism: Actinomyces sp. oral taxon 897 (Prokaryotes > Bacteria > Actinomycetota > Actinomyces) (part 2 of 2)
Genes are placed on KEGG's reference pathway by orthology. The organism may not use every step.

Further reactions:
- L-Aspartate <=> Oxaloacetate. L-Aspartate + 2-Oxoglutarate <=> Oxaloacetate + L-Glutamate (R00355, EC 2.6.1.1). Catalysed by aspartate aminotransferase: C3V41_07145.
- Pyruvate <=> Phosphoenolpyruvate. ATP + Pyruvate <=> ADP + Phosphoenolpyruvate (R00200, EC 2.7.1.40). Catalysed by pyruvate kinase: pyk (C3V41_03790).
- Pyruvate <=> Acetyl-CoA. Pyruvate + CoA + NAD+ <=> Acetyl-CoA + CO2 + NADH + H+ (R00209, EC 1.2.1.104). Catalysed by pyruvate dehydrogenase E1 component: aceE (C3V41_04435); pyruvate dehydrogenase E2 component (dihydrolipoyllysine-residue acetyltransferase): sucB (C3V41_04015).
- Oxaloacetate <=> Phosphoenolpyruvate. GTP + Oxaloacetate <=> GDP + Phosphoenolpyruvate + CO2 (R00431, EC 4.1.1.32). Catalysed by phosphoenolpyruvate carboxykinase (GTP): C3V41_01260, C3V41_11370.
- Oxaloacetate <=> Phosphoenolpyruvate. ITP + Oxaloacetate <=> IDP + Phosphoenolpyruvate + CO2 (R00726, EC 4.1.1.32). Catalysed by phosphoenolpyruvate carboxykinase (GTP): C3V41_01260, C3V41_11370.
- L-Tyrosine <=> 3-(4-Hydroxyphenyl)pyruvate. L-Tyrosine + 2-Oxoglutarate <=> 3-(4-Hydroxyphenyl)pyruvate + L-Glutamate (R00734, EC 2.6.1.1, 2.6.1.9). Catalysed by aspartate aminotransferase: C3V41_07145; histidinol-phosphate aminotransferase: C3V41_02140, hisC.
- Isopentenyl diphosphate + Geranyl diphosphate <=> 2-cis,6-trans-Farnesyl diphosphate. Geranyl diphosphate + Isopentenyl diphosphate <=> 2-cis,6-trans-Farnesyl diphosphate + Diphosphate (R08528, EC 2.5.1.68). Catalysed by short-chain Z-isoprenyl diphosphate synthase: uppS (C3V41_10595).
- Dimethylallyl diphosphate <=> tRNA containing 6-isopentenyladenosine. Dimethylallyl diphosphate + tRNA adenine <=> Diphosphate + tRNA containing 6-isopentenyladenosine (R01122, EC 2.5.1.75). Catalysed by tRNA dimethylallyltransferase: C3V41_01775.
- Dimethylallyl diphosphate <=> 1-Hydroxy-2-methyl-2-butenyl 4-diphosphate. Dimethylallyl diphosphate + 2 Oxidized ferredoxin + H2O <=> 1-Hydroxy-2-methyl-2-butenyl 4-diphosphate + 2 Reduced ferredoxin + 2 H+ (R08210, EC 1.17.7.4). Catalysed by 4-hydroxy-3-methylbut-2-en-1-yl diphosphate reductase: C3V41_10620.
- Menaquinone <=> Menaquinol. Menaquinone + H+ + NADH <=> Menaquinol + NAD+ (R02964, EC 1.6.5.2). Catalysed by NAD(P)H dehydrogenase (quinone): C3V41_01670; NAD(P)H dehydrogenase (quinone): C3V41_03595.
- Phylloquinol <=> Phylloquinone. Phylloquinone + NADH + H+ <=> Phylloquinol + NAD+ (R03816, EC 1.6.5.2). Catalysed by NAD(P)H dehydrogenase (quinone): C3V41_01670; NAD(P)H dehydrogenase (quinone): C3V41_03595.
- 2-Oxoglutarate <=> Succinyl-CoA. 2-Oxoglutarate + CoA + NAD+ <=> Succinyl-CoA + CO2 + NADH + H+ (R08549, EC 1.2.1.105). Catalysed by multifunctional 2-oxoglutarate metabolism enzyme: kgd (C3V41_01000).
- L-Glutamate <=> L-Glutamyl 5-phosphate. ATP + L-Glutamate <=> ADP + L-Glutamyl 5-phosphate (R00239, EC 2.7.2.11). Catalysed by glutamate 5-kinase: proB (C3V41_04535).
- L-Glutamate <=> N-Acetyl-L-glutamate. Acetyl-CoA + L-Glutamate <=> CoA + N-Acetyl-L-glutamate (R00259, EC 2.3.1.1). Catalysed by glutamate N-acetyltransferase / amino-acid N-acetyltransferase: C3V41_02280.
- N-Acetyl-L-glutamate <=> N-Acetyl-L-glutamate 5-phosphate. ATP + N-Acetyl-L-glutamate <=> ADP + N-Acetyl-L-glutamate 5-phosphate (R02649, EC 2.7.2.8). Catalysed by acetylglutamate kinase: argB (C3V41_02285).
- 3-Phospho-D-glycerate <=> 3-Phospho-D-glyceroyl phosphate. ATP + 3-Phospho-D-glycerate <=> ADP + 3-Phospho-D-glyceroyl phosphate (R01512, EC 2.7.2.3). Catalysed by phosphoglycerate kinase: pgk (C3V41_03355).
- 3-Phospho-D-glycerate <=> 3-Phosphonooxypyruvate. 3-Phospho-D-glycerate + NAD+ <=> 3-Phosphonooxypyruvate + NADH + H+ (R01513, EC 1.1.1.95). Catalysed by D-3-phosphoglycerate dehydrogenase / 2-oxoglutarate reductase: C3V41_09250.
- L-Serine <=> Pyruvate. L-Serine <=> Pyruvate + Ammonia (R00220, EC 4.3.1.17, 4.3.1.19). Catalysed by L-serine dehydratase: C3V41_09505; threonine dehydratase: ilvA (C3V41_10550).
- L-Serine <=> O-Phospho-L-serine. O-Phospho-L-serine + H2O <=> L-Serine + Orthophosphate (R00582, EC 3.1.3.3). Catalysed by phosphoserine phosphatase: serB (C3V41_02765).
- O-Phospho-L-serine <=> 3-Phosphonooxypyruvate. O-Phospho-L-serine + 2-Oxoglutarate <=> 3-Phosphonooxypyruvate + L-Glutamate (R04173, EC 2.6.1.52). Catalysed by phosphoserine aminotransferase: C3V41_09255.
- L-Cystathionine <=> L-Homocysteine. L-Cystathionine + H2O <=> L-Homocysteine + Ammonia + Pyruvate (R01286, EC 4.4.1.13). Catalysed by cysteine-S-conjugate beta-lyase: C3V41_04955, C3V41_08515.
- 2-Oxo-5-methylthiopentanoic acid <=> Homomethionine. 2-Oxo-5-methylthiopentanoic acid + L-Amino acid <=> Homomethionine + 2-Oxo acid (R08622, EC 2.6.1.-). Catalysed by branched-chain amino acid aminotransferase: C3V41_05060.
- L-Homocysteine <=> L-Methionine. 5-Methyltetrahydropteroyltri-L-glutamate + L-Homocysteine <=> Tetrahydropteroyltri-L-glutamate + L-Methionine (R04405, EC 2.1.1.14). Catalysed by 5-methyltetrahydropteroyltriglutamate--homocysteine methyltransferase: C3V41_11695.
- D-Glycerate <=> 2-Phospho-D-glycerate. D-Glycerate + ATP <=> 2-Phospho-D-glycerate + ADP (R08572, EC 2.7.1.165). Catalysed by glycerate 2-kinase: C3V41_02500, C3V41_03470.
- 2-Phospho-D-glycerate <=> Phosphoenolpyruvate. 2-Phospho-D-glycerate <=> Phosphoenolpyruvate + H2O (R00658, EC 4.2.1.11). Catalysed by enolase 1/2/3: C3V41_10420.
- 2-Phospho-D-glycerate <=> 3-Phospho-D-glycerate (R01518, EC 5.4.2.11). Catalysed by 2,3-bisphosphoglycerate-dependent phosphoglycerate mutase: gpmA (C3V41_10415); 2,3-bisphosphoglycerate-dependent phosphoglycerate mutase: C3V41_02570.
- Ammonia <=> Carbamoyl phosphate. ATP + Ammonia + HCO3- <=> ADP + Carbamoyl phosphate + H2O (R00150, EC 2.7.2.2). Catalysed by carbamate kinase: C3V41_05095.
- Ammonia <=> L-Glutamine. L-Glutamine + H2O <=> L-Glutamate + Ammonia (R00256, EC 3.5.1.2, 6.3.5.5). Catalysed by carbamoyl-phosphate synthase large subunit: carB; carbamoyl-phosphate synthase small subunit: C3V41_03570; phosphoribosylformylglycinamidine synthase subunit PurQ / glutaminase: C3V41_11430.
- L-Proline <=> (S)-1-Pyrroline-5-carboxylate. L-Proline + NAD+ <=> (S)-1-Pyrroline-5-carboxylate + NADH + H+ (R01248, EC 1.5.1.2). Catalysed by pyrroline-5-carboxylate reductase: proC (C3V41_00640).
- L-Proline <=> (S)-1-Pyrroline-5-carboxylate. L-Proline + NADP+ <=> (S)-1-Pyrroline-5-carboxylate + NADPH + H+ (R01251, EC 1.5.1.2). Catalysed by pyrroline-5-carboxylate reductase: proC.
- L-Proline <=> (S)-1-Pyrroline-5-carboxylate. L-Proline + Quinone <=> (S)-1-Pyrroline-5-carboxylate + Hydroquinone (R01253, EC 1.5.5.2). Catalysed by RHH-type transcriptional regulator, proline utilization regulon repressor / proline dehydrogenase / delta 1-pyrroline-5-carboxylate dehydrogenase: C3V41_02680.
- ATP + Glycerol <=> ADP + sn-Glycerol 3-phosphate (R00847, EC 2.7.1.30). Catalysed by glycerol kinase: glpK (C3V41_06420).
- Links sn-Glycerol 3-phosphate and Glycerol. sn-Glycerol 3-phosphate + H2O <=> Glycerol + Orthophosphate (R00841, EC 3.1.3.21). Catalysed by glycerol-1-phosphatase: C3V41_02365, C3V41_12660.
- Phosphatidate <=> CDP-diacylglycerol. CTP + Phosphatidate <=> Diphosphate + CDP-diacylglycerol (R01799, EC 2.7.7.41). Catalysed by phosphatidate cytidylyltransferase: C3V41_00720.
- CDP-diacylglycerol <=> Phosphatidylcholine. CDP-diacylglycerol + Choline <=> CMP + Phosphatidylcholine (R05794, EC 2.7.8.24). Catalysed by phosphatidylcholine synthase: C3V41_11495.
- Phosphatidate <=> 1-Acyl-sn-glycerol 3-phosphate. Phosphatidate + CoA <=> 1-Acyl-sn-glycerol 3-phosphate + Acyl-CoA (R02241, EC 2.3.1.51). Catalysed by 1-acyl-sn-glycerol-3-phosphate acyltransferase: C3V41_02845.
- 1,2-Diacyl-sn-glycerol <=> Phosphatidate. ATP + 1,2-Diacyl-sn-glycerol <=> ADP + Phosphatidate (R02240, EC 2.7.1.107). Catalysed by diacylglycerol kinase (ATP): C3V41_03100.
- ADP <=> ATP. ATP + NDP <=> ADP + Nucleoside triphosphate (R00331, EC 2.7.4.6). Catalysed by nucleoside-diphosphate kinase: C3V41_05780.
- L-Glutamate 5-semialdehyde <=> L-Glutamyl 5-phosphate. L-Glutamate 5-semialdehyde + Orthophosphate + NADP+ <=> L-Glutamyl 5-phosphate + NADPH + H+ (R03313, EC 1.2.1.41). Catalysed by glutamate-5-semialdehyde dehydrogenase: C3V41_04530.
- S-Adenosylmethioninamine + Putrescine <=> Spermidine. S-Adenosylmethioninamine + Putrescine <=> 5'-Methylthioadenosine + Spermidine (R01920, EC 2.5.1.16). Catalysed by spermidine synthase: C3V41_08010.
- sn-Glycerol 3-phosphate <=> Glycerone phosphate. sn-Glycerol 3-phosphate + NAD+ <=> Glycerone phosphate + NADH + H+ (R00842, EC 1.1.1.94). Catalysed by glycerol-3-phosphate dehydrogenase (NAD(P)+): C3V41_04705.
- sn-Glycerol 3-phosphate <=> Glycerone phosphate. sn-Glycerol 3-phosphate + NADP+ <=> Glycerone phosphate + NADPH + H+ (R00844, EC 1.1.1.94). Catalysed by glycerol-3-phosphate dehydrogenase (NAD(P)+): C3V41_04705.
- sn-Glycerol 3-phosphate <=> Glycerone phosphate. sn-Glycerol 3-phosphate + FAD <=> Glycerone phosphate + FADH2 (R00848, EC 1.1.5.3). Catalysed by glycerol-3-phosphate dehydrogenase: C3V41_06415.
- D-Ribulose 5-phosphate <=> D-Xylulose 5-phosphate (R01529, EC 5.1.3.1). Catalysed by ribulose-phosphate 3-epimerase: rpe (C3V41_03505).
- 2-Polyprenyl-6-methoxy-1,4-benzoquinone <=> 2-Polyprenyl-3-methyl-6-methoxy-1,4-benzoquinone. 2-Polyprenyl-6-methoxy-1,4-benzoquinone + S-Adenosyl-L-methionine <=> 2-Polyprenyl-3-methyl-6-methoxy-1,4-benzoquinone + S-Adenosyl-L-homocysteine (R08774). Catalysed by demethylmenaquinone methyltransferase / 2-methoxy-6-polyprenyl-1,4-benzoquinol methylase: C3V41_07155.
- D-Fructose 6-phosphate <=> D-Fructose 1,6-bisphosphate. ATP + D-Fructose 6-phosphate <=> ADP + D-Fructose 1,6-bisphosphate (R00756, EC 2.7.1.11). Catalysed by 6-phosphofructokinase 1: C3V41_01275; ATP-dependent phosphofructokinase / diphosphate-dependent phosphofructokinase: C3V41_03080.
- D-Fructose 1,6-bisphosphate <=> Glycerone phosphate + D-Glyceraldehyde 3-phosphate (R01068, EC 4.1.2.13). Catalysed by fructose-bisphosphate aldolase, class I: C3V41_05485; fructose-bisphosphate aldolase, class II: C3V41_11270.
- D-Glyceraldehyde 3-phosphate <=> Glycerone phosphate (R01015, EC 5.3.1.1). Catalysed by triosephosphate isomerase (TIM): C3V41_03350.
- D-Glyceraldehyde 3-phosphate <=> 3-Phospho-D-glyceroyl phosphate. D-Glyceraldehyde 3-phosphate + Orthophosphate + NAD+ <=> 3-Phospho-D-glyceroyl phosphate + NADH + H+ (R01061, EC 1.2.1.12). Catalysed by glyceraldehyde 3-phosphate dehydrogenase (phosphorylating): gap (C3V41_03360).
- D-Glyceraldehyde 3-phosphate + D-Fructose 6-phosphate <=> D-Erythrose 4-phosphate + D-Xylulose 5-phosphate. D-Fructose 6-phosphate + D-Glyceraldehyde 3-phosphate <=> D-Erythrose 4-phosphate + D-Xylulose 5-phosphate (R01067, EC 2.2.1.1). Catalysed by transketolase: C3V41_06370.
- D-Glyceraldehyde 3-phosphate + Sedoheptulose 7-phosphate <=> D-Xylulose 5-phosphate + D-Ribose 5-phosphate. Sedoheptulose 7-phosphate + D-Glyceraldehyde 3-phosphate <=> D-Ribose 5-phosphate + D-Xylulose 5-phosphate (R01641, EC 2.2.1.1). Catalysed by transketolase: C3V41_06370.
- D-Ribose 5-phosphate <=> 5-Phospho-alpha-D-ribose 1-diphosphate. ATP + D-Ribose 5-phosphate <=> AMP + 5-Phospho-alpha-D-ribose 1-diphosphate (R01049, EC 2.7.6.1). Catalysed by ribose-phosphate pyrophosphokinase: C3V41_08550.
- D-Ribose 5-phosphate <=> D-Ribulose 5-phosphate (R01056, EC 5.3.1.6). Catalysed by ribose 5-phosphate isomerase B: C3V41_00485, C3V41_01650, C3V41_10930.
- D-Fructose 6-phosphate <=> D-Fructose 1,6-bisphosphate. Diphosphate + D-Fructose 6-phosphate <=> Orthophosphate + D-Fructose 1,6-bisphosphate (R00764, EC 2.7.1.90). Catalysed by diphosphate-dependent phosphofructokinase: C3V41_02850; ATP-dependent phosphofructokinase / diphosphate-dependent phosphofructokinase: C3V41_03080.
- L-2-Aminoadipate <=> 2-Oxoadipate. L-2-Aminoadipate + 2-Oxoglutarate <=> 2-Oxoadipate + L-Glutamate (R01939, EC 2.6.1.39). Catalysed by 2-aminoadipate transaminase: C3V41_09330.
- Indole <=> L-Tryptophan. L-Serine + Indole <=> L-Tryptophan + H2O (R00674, EC 4.2.1.20). Catalysed by tryptophan synthase alpha chain: C3V41_04285; tryptophan synthase beta chain: trpB.
- S-Adenosyl-L-methionine <=> S-Adenosylmethioninamine. S-Adenosyl-L-methionine + H+ <=> S-Adenosylmethioninamine + CO2 (R00178, EC 4.1.1.50). Catalysed by S-adenosylmethionine decarboxylase: C3V41_07990.
- meso-2,6-Diaminoheptanedioate <=> L-2-Amino-6-oxoheptanedioate. meso-2,6-Diaminoheptanedioate + NADP+ + H2O <=> L-2-Amino-6-oxoheptanedioate + Ammonia + NADPH + H+ (R02755, EC 1.4.1.16). Catalysed by diaminopimelate dehydrogenase: C3V41_10850.
- L-Arginine <=> L-Citrulline. L-Arginine + H2O <=> L-Citrulline + Ammonia (R00552, EC 3.5.3.6). Catalysed by arginine deiminase: C3V41_07185.
- Propanoyl-CoA <=> (S)-Methylmalonyl-CoA. ATP + Propanoyl-CoA + HCO3- <=> ADP + Orthophosphate + (S)-Methylmalonyl-CoA (R01859, EC 6.4.1.3). Catalysed by propionyl-CoA carboxylase beta subunit: C3V41_03490; acetyl-CoA/propionyl-CoA/long-chain acyl-CoA carboxylase, biotin carboxylase, biotin carboxyl carrier protein: C3V41_03495.
- Prephenate <=> 3-(4-Hydroxyphenyl)pyruvate. Prephenate + NAD+ <=> 3-(4-Hydroxyphenyl)pyruvate + CO2 + NADH + H+ (R01728, EC 1.3.1.12). Catalysed by prephenate dehydrogenase: C3V41_03315.
- Isocitrate <=> Oxalosuccinate. Isocitrate + NADP+ <=> Oxalosuccinate + NADPH + H+ (R01899, EC 1.1.1.42). Catalysed by isocitrate dehydrogenase: C3V41_00955.
- Oxalosuccinate <=> 2-Oxoglutarate. Oxalosuccinate <=> 2-Oxoglutarate + CO2 (R00268, EC 1.1.1.42). Catalysed by isocitrate dehydrogenase: C3V41_00955.
- (S)-Malate <=> Fumarate. (S)-Malate <=> Fumarate + H2O (R01082, EC 4.2.1.2). Catalysed by fumarate hydratase, class II: fumC (C3V41_05850).
- D-Glucose 1-phosphate <=> alpha-D-Glucose 6-phosphate (R00959, EC 5.4.2.2). Catalysed by phosphoglucomutase: C3V41_09020.
- alpha-D-Glucose 6-phosphate <=> beta-D-Glucose 6-phosphate (R02739, EC 5.1.3.15, 5.3.1.9). Catalysed by glucose-6-phosphate 1-epimerase: C3V41_03910; glucose-6-phosphate isomerase: C3V41_02890.
- beta-D-Glucose 6-phosphate <=> D-Glucono-1,5-lactone 6-phosphate. beta-D-Glucose 6-phosphate + NADP+ <=> D-Glucono-1,5-lactone 6-phosphate + NADPH + H+ (R02736, EC 1.1.1.363, 1.1.1.49). Catalysed by glucose-6-phosphate 1-dehydrogenase: C3V41_02995.
- D-Glucono-1,5-lactone 6-phosphate <=> 6-Phospho-D-gluconate. D-Glucono-1,5-lactone 6-phosphate + H2O <=> 6-Phospho-D-gluconate (R02035, EC 3.1.1.31). Catalysed by 6-phosphogluconolactonase: pgl (C3V41_02985).
- 6-Phospho-D-gluconate <=> D-Ribulose 5-phosphate. 6-Phospho-D-gluconate + NADP+ <=> D-Ribulose 5-phosphate + CO2 + NADPH + H+ (R01528, EC 1.1.1.44). Catalysed by 6-phosphogluconate dehydrogenase: C3V41_03000.
- 6-Phospho-D-gluconate <=> D-Ribulose 5-phosphate. 6-Phospho-D-gluconate + NAD+ <=> D-Ribulose 5-phosphate + CO2 + NADH + H+ (R10221, EC 1.1.1.343). Catalysed by 6-phosphogluconate dehydrogenase: C3V41_03000.
- beta-D-Glucose 6-phosphate <=> D-Glucono-1,5-lactone 6-phosphate. beta-D-Glucose 6-phosphate + NAD+ <=> D-Glucono-1,5-lactone 6-phosphate + NADH + H+ (R10907, EC 1.1.1.363). Catalysed by glucose-6-phosphate 1-dehydrogenase: C3V41_02995.
- alpha-D-Glucose 6-phosphate <=> beta-D-Fructose 6-phosphate (R02740, EC 5.3.1.9). Catalysed by glucose-6-phosphate isomerase: C3V41_02890.
- alpha-D-Glucose 6-phosphate <=> D-Fructose 6-phosphate (R13199, EC 5.3.1.9). Catalysed by glucose-6-phosphate isomerase: C3V41_02890.
- D-Glucose 1-phosphate <=> D-Glucose 6-phosphate (R08639, EC 5.4.2.2). Catalysed by phosphoglucomutase: C3V41_09020.
- D-Glucose 6-phosphate <=> D-Glucose. ATP + D-Glucose <=> ADP + D-Glucose 6-phosphate (R00299, EC 2.7.1.2). Catalysed by glucokinase: C3V41_00800, C3V41_09575.
- D-Glucose 6-phosphate <=> D-Fructose 6-phosphate (R00771, EC 5.3.1.9). Catalysed by glucose-6-phosphate isomerase: C3V41_02890.
- D-Glucose 6-phosphate <=> 1D-myo-Inositol 3-phosphate (R07324, EC 5.5.1.4). Catalysed by myo-inositol-1-phosphate synthase: C3V41_09675.
- 1D-myo-Inositol 3-phosphate <=> myo-Inositol. 1D-myo-Inositol 3-phosphate + H2O <=> myo-Inositol + Orthophosphate (R01187, EC 3.1.3.25). Catalysed by myo-inositol-1(or 4)-monophosphatase: C3V41_03430.
- Starch <=> D-Glucose 1-phosphate. Starch + Orthophosphate <=> Amylose + D-Glucose 1-phosphate (R02111, EC 2.4.1.1). Catalysed by glycogen phosphorylase: C3V41_01465; 4-alpha-glucanotransferase: malQ (C3V41_00420).
- Starch <=> Maltose + Dextrin. Starch <=> Dextrin + Maltose (R02112, EC 3.2.1.133). Catalysed by cyclomaltodextrinase / maltogenic alpha-amylase / neopullulanase: C3V41_12225.
- Maltodextrin <=> Maltose. Maltodextrin + H2O <=> Maltose (R11262, EC 3.2.1.133). Catalysed by cyclomaltodextrinase / maltogenic alpha-amylase / neopullulanase: C3V41_12225.
- L-Homoserine <=> O-Succinyl-L-homoserine. Succinyl-CoA + L-Homoserine <=> CoA + O-Succinyl-L-homoserine (R01777, EC 2.3.1.46). Catalysed by homoserine O-acetyltransferase/O-succinyltransferase: C3V41_11715.
- O-Succinyl-L-homoserine <=> Succinate + L-Cystathionine. O-Succinyl-L-homoserine + L-Cysteine <=> L-Cystathionine + Succinate (R03260, EC 2.5.1.48). Catalysed by cystathionine gamma-synthase: C3V41_08520.
- Succinate <=> Succinyl-CoA. ATP + Succinate + CoA <=> ADP + Orthophosphate + Succinyl-CoA (R00405, EC 6.2.1.5). Catalysed by succinyl-CoA synthetase alpha subunit: C3V41_01380; succinyl-CoA synthetase beta subunit: C3V41_01375.
- Succinate <=> Fumarate. Quinone + Succinate <=> Hydroquinone + Fumarate (R02164, EC 1.3.5.1). Catalysed by succinate dehydrogenase flavoprotein subunit: C3V41_06485; succinate dehydrogenase iron-sulfur subunit: C3V41_06480; succinate dehydrogenase cytochrome b subunit: C3V41_06490.
- L-Threonine <=> 2-Oxobutanoate. L-Threonine <=> 2-Oxobutanoate + Ammonia (R00996, EC 4.3.1.19). Catalysed by threonine dehydratase: ilvA.
- Fe-coproporphyrin III <=> Coproporphyrin III. Fe-coproporphyrin III + 2 H+ <=> Coproporphyrin III + Fe2+ (R11329, EC 4.99.1.9). Catalysed by protoporphyrin/coproporphyrin ferrochelatase: C3V41_04225.
- Aminofructose 6-phosphate <=> Iminoerythrose 4-phosphate. Aminofructose 6-phosphate + D-Ribose 5-phosphate <=> Iminoerythrose 4-phosphate + Sedoheptulose 7-phosphate (R06590, EC 2.2.1.1). Catalysed by transketolase: C3V41_06370.
- AMP <=> ADP. ATP + AMP <=> 2 ADP (R00127, EC 2.7.4.3). Catalysed by adenylate kinase: C3V41_06645.
- IMP <=> 1-(5'-Phosphoribosyl)-5-formamido-4-imidazolecarboxamide. IMP + H2O <=> 1-(5'-Phosphoribosyl)-5-formamido-4-imidazolecarboxamide (R01127, EC 3.5.4.10). Catalysed by phosphoribosylaminoimidazolecarboxamide formyltransferase / IMP cyclohydrolase: C3V41_01390.
- IMP <=> Xanthosine 5'-phosphate. IMP + NAD+ + H2O <=> Xanthosine 5'-phosphate + NADH + H+ (R01130, EC 1.1.1.205). Catalysed by IMP dehydrogenase: C3V41_06435.
- Xanthosine 5'-phosphate <=> Xanthine. Xanthosine 5'-phosphate + Diphosphate <=> Xanthine + 5-Phospho-alpha-D-ribose 1-diphosphate (R02142, EC 2.4.2.8). Catalysed by hypoxanthine phosphoribosyltransferase: hpt (C3V41_11740).
- Xanthosine <=> Xanthine. Xanthosine + Orthophosphate <=> Xanthine + alpha-D-Ribose 1-phosphate (R02297, EC 2.4.2.1). Catalysed by purine-nucleoside phosphorylase: C3V41_05865, C3V41_08360; purine-nucleoside phosphorylase: deoD (C3V41_04385).
- L-Asparagine <=> L-Aspartate. L-Asparagine + H2O <=> L-Aspartate + Ammonia (R00485, EC 3.5.1.1). Catalysed by L-asparaginase: C3V41_08255.
- (S)-Lactate <=> Pyruvate. (S)-Lactate + NAD+ <=> Pyruvate + NADH + H+ (R00703, EC 1.1.1.27). Catalysed by L-lactate dehydrogenase: C3V41_04825.
- 5-Phosphoribosylamine <=> 5-Phospho-alpha-D-ribose 1-diphosphate. 5-Phosphoribosylamine + Diphosphate + L-Glutamate <=> L-Glutamine + 5-Phospho-alpha-D-ribose 1-diphosphate + H2O (R01072, EC 2.4.2.14). Catalysed by amidophosphoribosyltransferase: purF (C3V41_11545).
- L-Leucine <=> 4-Methyl-2-oxopentanoate. L-Leucine + 2-Oxoglutarate <=> 4-Methyl-2-oxopentanoate + L-Glutamate (R01090, EC 2.6.1.42). Catalysed by branched-chain amino acid aminotransferase: C3V41_05060.
- alpha-D-Glucose <=> beta-D-Glucose (R01602, EC 5.1.3.3). Catalysed by aldose 1-epimerase: C3V41_06235.
- beta-D-Glucose <=> beta-D-Glucose 6-phosphate. ATP + beta-D-Glucose <=> ADP + beta-D-Glucose 6-phosphate (R01600, EC 2.7.1.2). Catalysed by glucokinase: C3V41_00800, C3V41_09575.
- beta-D-Glucose <=> beta-D-Glucose 6-phosphate. Polyphosphate + beta-D-Glucose <=> Polyphosphate + beta-D-Glucose 6-phosphate (R02187, EC 2.7.1.63). Catalysed by polyphosphate glucokinase: C3V41_06585, C3V41_11060.
- Apo-[acyl-carrier protein] <=> Acyl-carrier protein. CoA + Apo-[acyl-carrier protein] <=> Adenosine 3',5'-bisphosphate + Acyl-carrier protein (R01625, EC 2.7.8.7). Catalysed by holo-[acyl-carrier protein] synthase: C3V41_03480, C3V41_06525.
- alpha-D-Glucose <=> alpha-D-Glucose 6-phosphate. ATP + alpha-D-Glucose <=> ADP + alpha-D-Glucose 6-phosphate (R01786, EC 2.7.1.2). Catalysed by glucokinase: C3V41_00800, C3V41_09575.
- alpha-D-Glucose <=> alpha-D-Glucose 6-phosphate. Polyphosphate + alpha-D-Glucose <=> Polyphosphate + alpha-D-Glucose 6-phosphate (R02189, EC 2.7.1.63). Catalysed by polyphosphate glucokinase: C3V41_06585, C3V41_11060.
- N-Acetylornithine <=> N-Acetyl-L-glutamate 5-semialdehyde. N-Acetylornithine + 2-Oxoglutarate <=> N-Acetyl-L-glutamate 5-semialdehyde + L-Glutamate (R02283, EC 2.6.1.11). Catalysed by acetylornithine/N-succinyldiaminopimelate aminotransferase: C3V41_02290.
- 5-Phosphoribosylamine <=> 5'-Phosphoribosylglycinamide. ATP + 5-Phosphoribosylamine + Glycine <=> ADP + Orthophosphate + 5'-Phosphoribosylglycinamide (R04144, EC 6.3.4.13). Catalysed by phosphoribosylamine---glycine ligase: C3V41_11380.
- 5'-Phosphoribosyl-N-formylglycinamide <=> 2-(Formamido)-N1-(5'-phosphoribosyl)acetamidine. ATP + 5'-Phosphoribosyl-N-formylglycinamide + L-Glutamine + H2O <=> ADP + Orthophosphate + 2-(Formamido)-N1-(5'-phosphoribosyl)acetamidine + L-Glutamate (R04463, EC 6.3.5.3). Catalysed by phosphoribosylformylglycinamidine synthase subunit PurS: C3V41_11425; phosphoribosylformylglycinamidine synthase subunit PurQ / glutaminase: C3V41_11430; phosphoribosylformylglycinamidine synthase subunit PurL: C3V41_11455.
- 2-(Formamido)-N1-(5'-phosphoribosyl)acetamidine <=> Aminoimidazole ribotide. ATP + 2-(Formamido)-N1-(5'-phosphoribosyl)acetamidine <=> ADP + Orthophosphate + Aminoimidazole ribotide (R04208, EC 6.3.3.1). Catalysed by phosphoribosylformylglycinamidine cyclo-ligase: C3V41_11550.
- Aminoimidazole ribotide <=> 5-Carboxyamino-1-(5-phospho-D-ribosyl)imidazole. ATP + Aminoimidazole ribotide + HCO3- <=> ADP + Orthophosphate + 5-Carboxyamino-1-(5-phospho-D-ribosyl)imidazole (R07404, EC 6.3.4.18). Catalysed by 5-(carboxyamino)imidazole ribonucleotide synthase: C3V41_06135.
- 5-Carboxyamino-1-(5-phospho-D-ribosyl)imidazole <=> 1-(5-Phospho-D-ribosyl)-5-amino-4-imidazolecarboxylate (R07405, EC 5.4.99.18). Catalysed by 5-(carboxyamino)imidazole ribonucleotide mutase: purE (C3V41_06130).
- 1-(5-Phospho-D-ribosyl)-5-amino-4-imidazolecarboxylate <=> 1-(5'-Phosphoribosyl)-5-amino-4-(N-succinocarboxamide)-imidazole. ATP + 1-(5-Phospho-D-ribosyl)-5-amino-4-imidazolecarboxylate + L-Aspartate <=> ADP + Orthophosphate + 1-(5'-Phosphoribosyl)-5-amino-4-(N-succinocarboxamide)-imidazole (R04591, EC 6.3.2.6). Catalysed by phosphoribosylaminoimidazole-succinocarboxamide synthase: C3V41_11395.
- 1-(5'-Phosphoribosyl)-5-amino-4-imidazolecarboxamide <=> 1-(5'-Phosphoribosyl)-5-formamido-4-imidazolecarboxamide. 10-Formyltetrahydrofolate + 1-(5'-Phosphoribosyl)-5-amino-4-imidazolecarboxamide <=> Tetrahydrofolate + 1-(5'-Phosphoribosyl)-5-formamido-4-imidazolecarboxamide (R04560, EC 2.1.2.3). Catalysed by phosphoribosylaminoimidazolecarboxamide formyltransferase / IMP cyclohydrolase: C3V41_01390.
- 5'-Phosphoribosylglycinamide <=> 5'-Phosphoribosyl-N-formylglycinamide. Formate + ATP + 5'-Phosphoribosylglycinamide <=> ADP + Orthophosphate + 5'-Phosphoribosyl-N-formylglycinamide (R06974, EC 6.3.1.21). Catalysed by phosphoribosylglycinamide formyltransferase 2: C3V41_03380.
- 2-Octaprenyl-6-methoxy-1,4-benzoquinone <=> 2-Octaprenyl-3-methyl-6-methoxy-1,4-benzoquinone. 2-Octaprenyl-6-methoxy-1,4-benzoquinone + S-Adenosyl-L-methionine <=> 2-Octaprenyl-3-methyl-6-methoxy-1,4-benzoquinone + S-Adenosyl-L-homocysteine (R04990). Catalysed by demethylmenaquinone methyltransferase / 2-methoxy-6-polyprenyl-1,4-benzoquinol methylase: C3V41_07155.
- dTDP-6-deoxy-beta-L-talose <=> dTDP-L-rhamnose (R10279, EC 5.1.3.25). Catalysed by dTDP-L-rhamnose 4-epimerase: C3V41_06100.
- Very-long-chain acyl-CoA <=> Very-long-chain alpha-carboxyacyl-CoA. ATP + Very-long-chain acyl-CoA + HCO3- <=> ADP + Orthophosphate + Very-long-chain alpha-carboxyacyl-CoA (R13256, EC 6.4.1.-). Catalysed by acetyl-CoA/propionyl-CoA/long-chain acyl-CoA carboxylase, biotin carboxylase, biotin carboxyl carrier protein: C3V41_03495.
- Links Sinigrin and Sinigrin-6-phosphate. Sinigrin + Protein N(pi)-phospho-L-histidine <=> Sinigrin-6-phosphate + Protein histidine (R13791, EC 2.7.1.-). Catalysed by beta-glucoside PTS system EIICBA component: C3V41_00650, C3V41_02810, C3V41_03390.
- UDP-glucose <=> D-Glucose 1-phosphate. UTP + D-Glucose 1-phosphate <=> Diphosphate + UDP-glucose (R00289, EC 2.7.7.9). Catalysed by UTP--glucose-1-phosphate uridylyltransferase: C3V41_03435.
- D-Fructose <=> D-Fructose 6-phosphate. ATP + D-Fructose <=> ADP + D-Fructose 6-phosphate (R00760, EC 2.7.1.4). Catalysed by fructokinase: C3V41_10605.
- Sucrose <=> D-Fructose. Sucrose + H2O <=> D-Fructose + D-Glucose (R00801, EC 3.2.1.20, 3.2.1.26). Catalysed by alpha-glucosidase: C3V41_02510, C3V41_02530; beta-fructofuranosidase: C3V41_03040.
- Sinigrin-6-phosphate + H2O <=> Allyl isothiocyanate + Sulfate + D-Glucose 6-phosphate (R13792, EC 3.2.1.86). Catalysed by 6-phospho-beta-glucosidase: C3V41_03385.

Other genes on the map:
- C3V41_12655: pyruvate, phosphate dikinase [K01006; EC 2.7.9.1]

This pathway is Biosynthesis of secondary metabolites - Actinomyces sp. oral taxon 897.
KEGG pathway acto01110

Modules complete in this genome:
- Valine/isoleucine biosynthesis, pyruvate => valine / 2-oxobutanoate => isoleucine (M00019)
- Cysteine biosynthesis, serine => cysteine (M00021)
- C10-C20 isoprenoid biosynthesis, bacteria (M00364)
- C10-C20 isoprenoid biosynthesis, archaea (M00365)
- Histidine biosynthesis, PRPP => histidine (M00026)
- Threonine biosynthesis, aspartate => homoserine => threonine (M00018)
- C5 isoprenoid biosynthesis, non-mevalonate pathway (M00096)
- dTDP-L-Rha biosynthesis, Glc-1P => dTDP-L-Rha (M00793)
